Arginine and proline metabolism in Bifidobacterium pseudocatenulatum DSM 20438
Subsystem of AGORA 1.03 Bifidobacterium pseudocatenulatum DSM 20438, a genome-scale metabolic model of Bifidobacterium pseudocatenulatum DSM 20438. It holds 10 reactions and 15 genes.

1. N-acetylornithine carbamoyltransferase
   N(2)-acetyl-L-ornithine + Carbamoyl phosphate → N-Acetyl-L-citrulline + phosphate  (cytosol)
   Genes: 547043.6.peg.1330

2. acetylornithine transaminase, EC 2.6.1.11
   N(2)-acetyl-L-ornithine + 2-Oxoglutarate ⇌ 2-acetamido-5-oxopentanoate + L-glutamate(1-)  (cytosol)
   Genes: 547043.6.peg.1331 or 547043.6.peg.1332

3. glutamate 5-kinase, EC 2.7.2.11
   ATP + L-glutamate(1-) → ADP + L-Glutamate 5-phosphate  (cytosol)
   Genes: 547043.6.peg.375

4. Glutamate-5-semialdehyde dehydrogenase, reversible
   L-Glutamate 5-phosphate + H+ + NADPH ⇌ L-Glutamate 5-semialdehyde + NADP+ + phosphate  (cytosol)
   Genes: 547043.6.peg.1294

5. ornithine transacetylase, EC 2.3.1.35
   N(2)-acetyl-L-ornithine + L-glutamate(1-) ⇌ N-acetyl-L-glutamate(2-) + Ornithine  (cytosol)
   Genes: 547043.6.peg.1334 or 547043.6.peg.1349

6. acetylglutamate kinase, EC 2.7.2.8
   N-acetyl-L-glutamate(2-) + ATP → N-acetyl-L-gamma-glutamyl phosphate(3-) + ADP  (cytosol)
   Genes: 547043.6.peg.1333

7. L-Erythro-4-Hydroxyglutamate:2-Oxoglutarate Aminotransferase, EC 2.6.1.23
   2-Oxoglutarate + erythro-4-hydroxy-L-glutamate(1-) → 4-hydroxy-2-oxoglutarate(2-) + L-glutamate(1-)  (cytosol)
   Genes: 547043.6.peg.1226 or 547043.6.peg.374 or 547043.6.peg.425 or 547043.6.peg.73 or 547043.6.peg.771

8. methylthioadenosine nucleosidase, EC 3.2.2.16, 3.2.2.9
   5-Methylthioadenosine + H2O → 5-Methylthio-D-ribose + Adenine  (cytosol)
   Genes: 547043.6.peg.345

9. L-ProlineNADP+ 5-oxidoreductase
   NADP+ + L-proline ⇌ 1-Pyrroline-5-carboxylate + 2 H+ + NADPH  (cytosol)
   Genes: 547043.6.peg.1840

10. L-ProlineNAD+ 5-Oxidoreductase, EC 1.5.1.2, 1.5.99.8
   NAD+ + L-proline → 1-Pyrroline-5-carboxylate + 2 H+ + NADH  (cytosol)
   Genes: 547043.6.peg.1840